Nitrogen metabolism in Pseudomonas putida KT2440
Subsystem of RA4 (SystemsBioinformatics/pub-data), a genome-scale metabolic model of Pseudomonas putida KT2440. It holds 7 reactions and 12 genes.

1. ethylnitronate:oxygen 2-oxidoreductase (nitrite-forming), EC 1.13.12.16
   Oxygen + Reduced FMN + Ethylnitronate → H2O + FMN + Acetaldehyde + Nitrite  (system)
   Genes: PP_3827 or PP_0430

2. nitrite:ferredoxin oxidoreductase, EC 1.7.7.2
   H2O + Nitrite + 2 Oxidized ferredoxin ⇌ 2 Reduced ferredoxin + Nitrate  (system)
   Genes: PP_2185 or PP_1703 or PP_0489

3. nitrite:acceptor oxidoreductase, EC 1.7.99.4
   H2O + Acceptor + Nitrite ⇌ Reduced acceptor + Nitrate  (system)
   Genes: PP_2185 or PP_1703 or PP_0489

4. ammonia:NAD+ oxidoreductase, EC 1.7.1.4, 1.7.1.15
   2 H2O + 3 NAD+ + Ammonia → 3 NADH + 3 H+ + Nitrite  (system)
   Genes: PP_1705 or PP_1706

5. ATP:carbamate phosphotransferase, EC 2.7.2.2, 6.3.5.5
   ADP + Carbamoyl phosphate → ATP + Carbamate  (system)
   Genes: PP_0999 or PP_4723 or PP_4724

6. ammonia:ferricytochrome-c oxidoreductase, EC 1.7.2.2
   2 H2O + Ammonia + 6 Ferricytochrome c → 6 H+ + Nitrite + 6 Ferrocytochrome c  (system)
   Genes: PP_4322

7. carbonate hydro-lyase (carbon-dioxide-forming), EC 4.2.1.1
   H2O + CO2 → H+ + HCO3-  (system)
   Genes: PP_0100

Genes: PP_3827, PP_0430, PP_1705, PP_1706, PP_2185, PP_1703, PP_0489, PP_0999, PP_4723, PP_4724, PP_4322, PP_0100